# Sulfur cycle - Corynebacterium marquesiae YSMAA1_1_H4
KEGG pathway cmau01320
Organism: Corynebacterium marquesiae YSMAA1_1_H4 (Prokaryotes > Bacteria > Actinomycetota > Mycobacteriales)
Projected from a reference pathway through KEGG orthologs, so not all of it need apply to this organism.
Only part of this genome's gene assignments is listed here.
Class: Pathway map

Sulfur is one of the six most common chemical elements CHNOPS that constitute living organisms. This map shows a biogeochemical cycle of sulfur compounds and how different microorganisms are responsible for chemical transformations under different environments including atmospheric, hydrospheric and lithospheric environments. Details of chemical reactions and responsible enzymes are shown in map00920 for Sulfur metabolism. Here chemical transformations are represented by KEGG modules, including sulfur reduction from elemental sulfur to hydrogen sulfide by sulfur-reducing bacteria and archaea, sulfide oxidation from hydrogen sulfide to elemental sulfur by sulfur-oxidizing phototrophs, sulfur oxidataion from thiosulfate to sulfate by sulfur-oxidizing chemotrophs, dissimilatory sulfate reduction by sulfate-reducing bacteria and archaea, and assimilatory sulfate reduction by both prokaryotes and eukaryotes excluding animals.

Reactions:
  Sulfate => Adenylyl sulfate. ATP + Sulfate <=> Diphosphate + Adenylyl sulfate (R00529, EC 2.7.7.4). Catalysed by sulfate adenylyltransferase subunit 2: cysD (ACKFR3_06770).
